# Cardiolipin Biosynthesis CL(i-14:0/i-15:0/i-22:0/a-15:0) (SMP0062921, PW063880)

Organism: Homo sapiens
Category: Disease

## Summary
Cardiolipin (CL) is an important component of the inner mitochondrial membrane where it constitutes about 20% of the total lipid composition. It is essential for the optimal function of numerous enzymes that are involved in mitochondrial energy metabolism. (Wikipedia) Cardiolipin biosynthesis occurs mainly in the mitochondria, but there also exists an alternative synthesis route for CDP-diacylglycerol that takes place in the endoplasmic reticulum. This second route may supplement this pathway. All membrane-localized enzymes are coloured dark green in the image. First, dihydroxyacetone phosphate (or glycerone phosphate) from glycolysis is used by the cytosolic enzyme glycerol-3-phosphate dehydrogenase [NAD(+)] to synthesize sn-glycerol 3-phosphate. Second, the mitochondrial outer membrane enzyme glycerol-3-phosphate acyltransferase esterifies an acyl-group to the sn-1 position of sn-glycerol 3-phosphate to form 1-acyl-sn-glycerol 3-phosphate (lysophosphatidic acid or LPA). Third, the enzyme 1-acyl-sn-glycerol-3-phosphate acyltransferase converts LPA into phosphatidic acid (PA or 1,2-diacyl-sn-glycerol 3-phosphate) by esterifying an acyl-group to the sn-2 position of the glycerol backbone. PA is then transferred to the inner mitochondrial membrane to continue cardiolipin synthesis. Fourth, magnesium-dependent phosphatidate cytidylyltransferase catalyzes the conversion of PA into CDP-diacylglycerol. Fifth, CDP-diacylglycerol--glycerol-3-phosphate 3-phosphatidyltransferase synthesizes phosphatidylglycerophosphate (PGP). Sixth, phosphatidylglycerophosphatase and protein-tyrosine phosphatase dephosphorylates PGP to form phosphatidylglycerol (PG). Last, cardiolipin synthase catalyzes the synthesis of cardiolipin by transferring a phosphatidyl group from a second CDP-diacylglycerol to PG. It requires a divalent metal cation cofactor. Newly synthesized cardiolipins undergo remodeling, a process carried out by the enzyme tafazzin. A mutated tafazzin gene disrupts this post-synthetic remodeling and causes Barth syndrome (BTHS), an X-linked human disease (PMID: 16973164). BTHS patients seem to lack acyl specificity and consequently, many potential cardiolipin species can exist (PMID: 16226238).

## Reactions and transport
1. NADH + Dihydroxyacetone phosphate + Hydrogen Ion => NAD + Glycerol 3-phosphate; catalyst: Glycerol-3-phosphate dehydrogenase [NAD(+)], cytoplasmic (GPD1)
2. Isotetradecanoyl-CoA + Glycerol 3-phosphate => Coenzyme A + LPA(i-14:0/0:0); catalyst: Glycerol-3-phosphate acyltransferase 1, mitochondrial (GPAM)
3. LPA(i-14:0/0:0) + Isopentadecanoyl-CoA => Coenzyme A + PA(i-14:0/i-15:0); catalyst: 1-acyl-sn-glycerol-3-phosphate acyltransferase epsilon (AGPAT5)
4. Cytidine triphosphate + PA(i-14:0/i-15:0) => CDP-DG(i-14:0/i-15:0) + Pyrophosphate; catalyst: Phosphatidate cytidylyltransferase 2 (CDS2); EC 2.7.7.41
5. CDP-DG(i-14:0/i-15:0) + Glycerol 3-phosphate => PGP(i-14:0/i-15:0) + Cytidine monophosphate; catalyst: CDP-diacylglycerol--glycerol-3-phosphate 3-phosphatidyltransferase, mitochondrial (PGS1); EC 2.7.8.5
6. PGP(i-14:0/i-15:0) + Water => PG(i-14:0/i-15:0) + Phosphate; catalyst: Phosphatidylglycerophosphatase and protein-tyrosine phosphatase 1 (PTPMT1)
7. PG(i-14:0/i-15:0) + CDP-DG(i-22:0/a-15:0) => Cytidine monophosphate + CL(i-14:0/i-15:0/i-22:0/a-15:0); catalyst: Cardiolipin synthase (CRLS1)

## Linked pathways
Glycolysis via Dihydroxyacetone phosphate

## Proteins
Phosphatidate cytidylyltransferase 2 (CDS2, O95674); Cardiolipin synthase (CRLS1, Q9UJA2); CDP-diacylglycerol--glycerol-3-phosphate 3-phosphatidyltransferase, mitochondrial (PGS1, Q32NB8); Glycerol-3-phosphate acyltransferase 1, mitochondrial (GPAM, Q9HCL2); Glycerol-3-phosphate dehydrogenase [NAD(+)], cytoplasmic (GPD1, P21695); Phosphatidylglycerophosphatase and protein-tyrosine phosphatase 1 (PTPMT1, Q8WUK0); 1-acyl-sn-glycerol-3-phosphate acyltransferase epsilon (AGPAT5, Q9NUQ2)

## Metabolites
CDP-DG(i-14:0/i-15:0); CDP-DG(i-22:0/a-15:0); CL(i-14:0/i-15:0/i-22:0/a-15:0); Coenzyme A; Cytidine monophosphate; Cytidine triphosphate; Dihydroxyacetone phosphate; Glycerol 3-phosphate; Hydrogen Ion; Isopentadecanoyl-CoA; Isotetradecanoyl-CoA; LPA(i-14:0/0:0); NAD; NADH; PA(i-14:0/i-15:0); PG(i-14:0/i-15:0); PGP(i-14:0/i-15:0); Phosphate; Pyrophosphate; Water

## References
PMID 16678169, PMID 21173190, PMID 22409430, PMID 18238778, PMID 16460752, PMID 24549054, PMID 7772607, PMID 14702039, PMID 17974005